ecModel_batch (SysBioChalmers/EnzymeConstrained_humanModels): Transport reactions (part 2 of 15)
Organism: Homo sapiens
3405 reactions and 360 genes.

242. (No5)
   4.6296e-05 prot_Q01469 [extracellular] + pmet_HMR_0312 [extracellular] => behenic acid [cytosol]
   Genes: FABP5

243. (No6)
   4.6296e-05 prot_Q6P1M0 [extracellular] + pmet_HMR_0312 [extracellular] => behenic acid [cytosol]
   Genes: SLC27A4

244. (arm)
   cerotic acid => pmet_HMR_0340  (extracellular)
   Genes: FABP3 or SLC27A1 or SLC27A3 or FABP7 or FABP5 or SLC27A4

245. (No1)
   4.6296e-05 prot_P05413 [extracellular] + pmet_HMR_0340 [extracellular] => cerotic acid [cytosol]
   Genes: FABP3

246. HMR 0343
   ATP [cytosol] + cerotic acid [cytosol] + H2O [cytosol] => ADP [cytosol] + cerotic acid [extracellular] + Pi [cytosol]
   Genes: ABCA1

247. (No2)
   4.6296e-05 prot_Q6PCB7 [extracellular] + pmet_HMR_0340 [extracellular] => cerotic acid [cytosol]
   Genes: SLC27A1

248. (No3)
   4.6296e-05 prot_Q5K4L6 [extracellular] + pmet_HMR_0340 [extracellular] => cerotic acid [cytosol]
   Genes: SLC27A3

249. (No4)
   4.6296e-05 prot_O15540 [extracellular] + pmet_HMR_0340 [extracellular] => cerotic acid [cytosol]
   Genes: FABP7

250. (No5)
   4.6296e-05 prot_Q01469 [extracellular] + pmet_HMR_0340 [extracellular] => cerotic acid [cytosol]
   Genes: FABP5

251. (No6)
   4.6296e-05 prot_Q6P1M0 [extracellular] + pmet_HMR_0340 [extracellular] => cerotic acid [cytosol]
   Genes: SLC27A4

252. (arm)
   cis-cetoleic acid => pmet_HMR_0322  (extracellular)
   Genes: FABP3 or SLC27A1 or SLC27A3 or FABP7 or FABP5 or SLC27A4

253. (No1)
   4.6296e-05 prot_P05413 [extracellular] + pmet_HMR_0322 [extracellular] => cis-cetoleic acid [cytosol]
   Genes: FABP3

254. HMR 0325
   ATP [cytosol] + cis-cetoleic acid [cytosol] + H2O [cytosol] => ADP [cytosol] + cis-cetoleic acid [extracellular] + Pi [cytosol]
   Genes: ABCA1

255. (No2)
   4.6296e-05 prot_Q6PCB7 [extracellular] + pmet_HMR_0322 [extracellular] => cis-cetoleic acid [cytosol]
   Genes: SLC27A1

256. (No3)
   4.6296e-05 prot_Q5K4L6 [extracellular] + pmet_HMR_0322 [extracellular] => cis-cetoleic acid [cytosol]
   Genes: SLC27A3

257. (No4)
   4.6296e-05 prot_O15540 [extracellular] + pmet_HMR_0322 [extracellular] => cis-cetoleic acid [cytosol]
   Genes: FABP7

258. (No5)
   4.6296e-05 prot_Q01469 [extracellular] + pmet_HMR_0322 [extracellular] => cis-cetoleic acid [cytosol]
   Genes: FABP5

259. (No6)
   4.6296e-05 prot_Q6P1M0 [extracellular] + pmet_HMR_0322 [extracellular] => cis-cetoleic acid [cytosol]
   Genes: SLC27A4

260. (arm)
   cis-erucic acid => pmet_HMR_0318  (extracellular)
   Genes: FABP3 or SLC27A1 or SLC27A3 or FABP7 or FABP5 or SLC27A4

261. (No1)
   4.6296e-05 prot_P05413 [extracellular] + pmet_HMR_0318 [extracellular] => cis-erucic acid [cytosol]
   Genes: FABP3

262. HMR 0321
   ATP [cytosol] + cis-erucic acid [cytosol] + H2O [cytosol] => ADP [cytosol] + cis-erucic acid [extracellular] + Pi [cytosol]
   Genes: ABCA1

263. (No2)
   4.6296e-05 prot_Q6PCB7 [extracellular] + pmet_HMR_0318 [extracellular] => cis-erucic acid [cytosol]
   Genes: SLC27A1

264. (No3)
   4.6296e-05 prot_Q5K4L6 [extracellular] + pmet_HMR_0318 [extracellular] => cis-erucic acid [cytosol]
   Genes: SLC27A3

265. (No4)
   4.6296e-05 prot_O15540 [extracellular] + pmet_HMR_0318 [extracellular] => cis-erucic acid [cytosol]
   Genes: FABP7

266. (No5)
   4.6296e-05 prot_Q01469 [extracellular] + pmet_HMR_0318 [extracellular] => cis-erucic acid [cytosol]
   Genes: FABP5

267. (No6)
   4.6296e-05 prot_Q6P1M0 [extracellular] + pmet_HMR_0318 [extracellular] => cis-erucic acid [cytosol]
   Genes: SLC27A4

268. (arm)
   cis-gondoic acid => pmet_HMR_0292  (extracellular)
   Genes: FABP3 or SLC27A1 or SLC27A3 or FABP7 or FABP5 or SLC27A4

269. (No1)
   4.6296e-05 prot_P05413 [extracellular] + pmet_HMR_0292 [extracellular] => cis-gondoic acid [cytosol]
   Genes: FABP3

270. HMR_0295
   ATP [cytosol] + cis-gondoic acid [cytosol] + H2O [cytosol] => ADP [cytosol] + cis-gondoic acid [extracellular] + Pi [cytosol]
   Genes: ABCA1

271. Transport of 11-Cis-Eicosenoate, Active (arm)
   ATP [cytosol] + cis-gondoic acid [extracellular] + H2O [cytosol] => pmet_CE2510ABCt [cytosol]
   Genes: SLC27A5 or SLC27A1 or SLC27A3 or SLC27A4

272. Transport of 11-Cis-Eicosenoate, Active (No1)
   0.00017815 prot_Q9Y2P5 [extracellular] + pmet_CE2510ABCt [cytosol] => ADP [cytosol] + cis-gondoic acid [cytosol] + H+ [cytosol] + Pi [cytosol]
   Genes: SLC27A5

273. Transport of 11-Cis-Eicosenoate, Active (No2)
   4.6296e-05 prot_Q6PCB7 [extracellular] + pmet_CE2510ABCt [cytosol] => ADP [cytosol] + cis-gondoic acid [cytosol] + H+ [cytosol] + Pi [cytosol]
   Genes: SLC27A1

274. Transport of 11-Cis-Eicosenoate, Active (No3)
   4.6296e-05 prot_Q5K4L6 [extracellular] + pmet_CE2510ABCt [cytosol] => ADP [cytosol] + cis-gondoic acid [cytosol] + H+ [cytosol] + Pi [cytosol]
   Genes: SLC27A3

275. Transport of 11-Cis-Eicosenoate, Active (No4)
   4.6296e-05 prot_Q6P1M0 [extracellular] + pmet_CE2510ABCt [cytosol] => ADP [cytosol] + cis-gondoic acid [cytosol] + H+ [cytosol] + Pi [cytosol]
   Genes: SLC27A4

276. (No2)
   4.6296e-05 prot_Q6PCB7 [extracellular] + pmet_HMR_0292 [extracellular] => cis-gondoic acid [cytosol]
   Genes: SLC27A1

277. (No3)
   4.6296e-05 prot_Q5K4L6 [extracellular] + pmet_HMR_0292 [extracellular] => cis-gondoic acid [cytosol]
   Genes: SLC27A3

278. (No4)
   4.6296e-05 prot_O15540 [extracellular] + pmet_HMR_0292 [extracellular] => cis-gondoic acid [cytosol]
   Genes: FABP7

279. (No5)
   4.6296e-05 prot_Q01469 [extracellular] + pmet_HMR_0292 [extracellular] => cis-gondoic acid [cytosol]
   Genes: FABP5

280. (No6)
   4.6296e-05 prot_Q6P1M0 [extracellular] + pmet_HMR_0292 [extracellular] => cis-gondoic acid [cytosol]
   Genes: SLC27A4

281. (arm)
   cis-vaccenic acid => pmet_HMR_0258  (extracellular)
   Genes: FABP3 or SLC27A1 or SLC27A3 or FABP7 or FABP5 or SLC27A4

282. (No1)
   4.6296e-05 prot_P05413 [extracellular] + pmet_HMR_0258 [extracellular] => cis-vaccenic acid [cytosol]
   Genes: FABP3

283. HMR 0261
   ATP [cytosol] + cis-vaccenic acid [cytosol] + H2O [cytosol] => ADP [cytosol] + cis-vaccenic acid [extracellular] + Pi [cytosol]
   Genes: ABCA1

284. (No2)
   4.6296e-05 prot_Q6PCB7 [extracellular] + pmet_HMR_0258 [extracellular] => cis-vaccenic acid [cytosol]
   Genes: SLC27A1

285. (No3)
   4.6296e-05 prot_Q5K4L6 [extracellular] + pmet_HMR_0258 [extracellular] => cis-vaccenic acid [cytosol]
   Genes: SLC27A3

286. (No4)
   4.6296e-05 prot_O15540 [extracellular] + pmet_HMR_0258 [extracellular] => cis-vaccenic acid [cytosol]
   Genes: FABP7

287. (No5)
   4.6296e-05 prot_Q01469 [extracellular] + pmet_HMR_0258 [extracellular] => cis-vaccenic acid [cytosol]
   Genes: FABP5

288. (No6)
   4.6296e-05 prot_Q6P1M0 [extracellular] + pmet_HMR_0258 [extracellular] => cis-vaccenic acid [cytosol]
   Genes: SLC27A4

289. (arm)
   DHA => pmet_HMR_0376  (extracellular)
   Genes: FABP3 or SLC27A1 or SLC27A3 or FABP7 or FABP5 or SLC27A4

290. (No1)
   4.6296e-05 prot_P05413 [extracellular] + pmet_HMR_0376 [extracellular] => DHA [cytosol]
   Genes: FABP3

291. HMR_0379
   ATP [cytosol] + DHA [cytosol] + H2O [cytosol] => ADP [cytosol] + DHA [extracellular] + Pi [cytosol]
   Genes: ABCA1

292. (arm)
   DHA + Na+ => pmet_HMR_8945  (extracellular)
   Genes: SLC27A1 or SLC27A3 or SLC27A4

293. (No1)
   4.6296e-05 prot_Q6PCB7 [extracellular] + pmet_HMR_8945 [extracellular] => DHA [cytosol] + Na+ [cytosol]
   Genes: SLC27A1

294. (No2)
   4.6296e-05 prot_Q5K4L6 [extracellular] + pmet_HMR_8945 [extracellular] => DHA [cytosol] + Na+ [cytosol]
   Genes: SLC27A3

295. (No3)
   4.6296e-05 prot_Q6P1M0 [extracellular] + pmet_HMR_8945 [extracellular] => DHA [cytosol] + Na+ [cytosol]
   Genes: SLC27A4

296. (No2)
   4.6296e-05 prot_Q6PCB7 [extracellular] + pmet_HMR_0376 [extracellular] => DHA [cytosol]
   Genes: SLC27A1

297. (No3)
   4.6296e-05 prot_Q5K4L6 [extracellular] + pmet_HMR_0376 [extracellular] => DHA [cytosol]
   Genes: SLC27A3

298. (No4)
   4.6296e-05 prot_O15540 [extracellular] + pmet_HMR_0376 [extracellular] => DHA [cytosol]
   Genes: FABP7

299. (No5)
   4.6296e-05 prot_Q01469 [extracellular] + pmet_HMR_0376 [extracellular] => DHA [cytosol]
   Genes: FABP5

300. (No6)
   4.6296e-05 prot_Q6P1M0 [extracellular] + pmet_HMR_0376 [extracellular] => DHA [cytosol]
   Genes: SLC27A4

301. (arm)
   dihomo-gamma-linolenate => pmet_HMR_0404  (extracellular)
   Genes: FABP3 or SLC27A1 or SLC27A3 or FABP7 or FABP5 or SLC27A4

302. (No1)
   4.6296e-05 prot_P05413 [extracellular] + pmet_HMR_0404 [extracellular] => dihomo-gamma-linolenate [cytosol]
   Genes: FABP3

303. HMR_0407
   ATP [cytosol] + dihomo-gamma-linolenate [cytosol] + H2O [cytosol] => ADP [cytosol] + dihomo-gamma-linolenate [extracellular] + Pi [cytosol]
   Genes: ABCA1

304. ATP-Binding Cassette (ABC) Tcdb:3.A.1.211.1, EC 1.3.1.27
   ATP [cytosol] + dihomo-gamma-linolenate [cytosol] + H2O [cytosol] => ADP [cytosol] + dihomo-gamma-linolenate [extracellular] + H+ [cytosol] + Pi [cytosol]
   Genes: ABCA1

305. (No2)
   4.6296e-05 prot_Q6PCB7 [extracellular] + pmet_HMR_0404 [extracellular] => dihomo-gamma-linolenate [cytosol]
   Genes: SLC27A1

306. (No3)
   4.6296e-05 prot_Q5K4L6 [extracellular] + pmet_HMR_0404 [extracellular] => dihomo-gamma-linolenate [cytosol]
   Genes: SLC27A3

307. (No4)
   4.6296e-05 prot_O15540 [extracellular] + pmet_HMR_0404 [extracellular] => dihomo-gamma-linolenate [cytosol]
   Genes: FABP7

308. (No5)
   4.6296e-05 prot_Q01469 [extracellular] + pmet_HMR_0404 [extracellular] => dihomo-gamma-linolenate [cytosol]
   Genes: FABP5

309. (No6)
   4.6296e-05 prot_Q6P1M0 [extracellular] + pmet_HMR_0404 [extracellular] => dihomo-gamma-linolenate [cytosol]
   Genes: SLC27A4

310. (arm)
   DPA => pmet_HMR_0364  (extracellular)
   Genes: FABP3 or SLC27A1 or SLC27A3 or FABP7 or FABP5 or SLC27A4

311. (No1)
   4.6296e-05 prot_P05413 [extracellular] + pmet_HMR_0364 [extracellular] => DPA [cytosol]
   Genes: FABP3

312. HMR 0367
   ATP [cytosol] + DPA [cytosol] + H2O [cytosol] => ADP [cytosol] + DPA [extracellular] + Pi [cytosol]
   Genes: ABCA1

313. (No2)
   4.6296e-05 prot_Q6PCB7 [extracellular] + pmet_HMR_0364 [extracellular] => DPA [cytosol]
   Genes: SLC27A1

314. (No3)
   4.6296e-05 prot_Q5K4L6 [extracellular] + pmet_HMR_0364 [extracellular] => DPA [cytosol]
   Genes: SLC27A3

315. (No4)
   4.6296e-05 prot_O15540 [extracellular] + pmet_HMR_0364 [extracellular] => DPA [cytosol]
   Genes: FABP7

316. (No5)
   4.6296e-05 prot_Q01469 [extracellular] + pmet_HMR_0364 [extracellular] => DPA [cytosol]
   Genes: FABP5

317. (No6)
   4.6296e-05 prot_Q6P1M0 [extracellular] + pmet_HMR_0364 [extracellular] => DPA [cytosol]
   Genes: SLC27A4

318. (arm)
   eicosanoate => pmet_HMR_0282  (extracellular)
   Genes: FABP3 or SLC27A1 or SLC27A3 or FABP7 or FABP5 or SLC27A4

319. (No1)
   4.6296e-05 prot_P05413 [extracellular] + pmet_HMR_0282 [extracellular] => eicosanoate [cytosol]
   Genes: FABP3

320. HMR 0287
   ATP [cytosol] + eicosanoate [cytosol] + H2O [cytosol] => ADP [cytosol] + eicosanoate [extracellular] + Pi [cytosol]
   Genes: ABCA1

321. (arm)
   eicosanoate + Na+ => pmet_HMR_8942  (extracellular)
   Genes: SLC27A1 or SLC27A3 or SLC27A4

322. (No1)
   4.6296e-05 prot_Q6PCB7 [extracellular] + pmet_HMR_8942 [extracellular] => eicosanoate [cytosol] + Na+ [cytosol]
   Genes: SLC27A1

323. (No2)
   4.6296e-05 prot_Q5K4L6 [extracellular] + pmet_HMR_8942 [extracellular] => eicosanoate [cytosol] + Na+ [cytosol]
   Genes: SLC27A3

324. (No3)
   4.6296e-05 prot_Q6P1M0 [extracellular] + pmet_HMR_8942 [extracellular] => eicosanoate [cytosol] + Na+ [cytosol]
   Genes: SLC27A4

325. (No2)
   4.6296e-05 prot_Q6PCB7 [extracellular] + pmet_HMR_0282 [extracellular] => eicosanoate [cytosol]
   Genes: SLC27A1

326. (No3)
   4.6296e-05 prot_Q5K4L6 [extracellular] + pmet_HMR_0282 [extracellular] => eicosanoate [cytosol]
   Genes: SLC27A3

327. (No4)
   4.6296e-05 prot_O15540 [extracellular] + pmet_HMR_0282 [extracellular] => eicosanoate [cytosol]
   Genes: FABP7

328. (No5)
   4.6296e-05 prot_Q01469 [extracellular] + pmet_HMR_0282 [extracellular] => eicosanoate [cytosol]
   Genes: FABP5

329. (No6)
   4.6296e-05 prot_Q6P1M0 [extracellular] + pmet_HMR_0282 [extracellular] => eicosanoate [cytosol]
   Genes: SLC27A4

330. (arm)
   elaidate => pmet_HMR_0266  (extracellular)
   Genes: FABP3 or SLC27A1 or SLC27A3 or FABP7 or FABP5 or SLC27A4

331. (No1)
   4.6296e-05 prot_P05413 [extracellular] + pmet_HMR_0266 [extracellular] => elaidate [cytosol]
   Genes: FABP3

332. HMR_0269
   ATP [cytosol] + elaidate [cytosol] + H2O [cytosol] => ADP [cytosol] + elaidate [extracellular] + Pi [cytosol]
   Genes: ABCA1

333. ATP-Binding Cassette (ABC) Tcdb:3.A.1.211.1, EC 1.3.3.6
   ATP [cytosol] + elaidate [cytosol] + H2O [cytosol] => ADP [cytosol] + elaidate [extracellular] + H+ [cytosol] + Pi [cytosol]
   Genes: ABCA1

334. (No2)
   4.6296e-05 prot_Q6PCB7 [extracellular] + pmet_HMR_0266 [extracellular] => elaidate [cytosol]
   Genes: SLC27A1

335. (No3)
   4.6296e-05 prot_Q5K4L6 [extracellular] + pmet_HMR_0266 [extracellular] => elaidate [cytosol]
   Genes: SLC27A3

336. (No4)
   4.6296e-05 prot_O15540 [extracellular] + pmet_HMR_0266 [extracellular] => elaidate [cytosol]
   Genes: FABP7

337. (No5)
   4.6296e-05 prot_Q01469 [extracellular] + pmet_HMR_0266 [extracellular] => elaidate [cytosol]
   Genes: FABP5

338. (No6)
   4.6296e-05 prot_Q6P1M0 [extracellular] + pmet_HMR_0266 [extracellular] => elaidate [cytosol]
   Genes: SLC27A4

339. (arm)
   EPA => pmet_HMR_0360  (extracellular)
   Genes: FABP3 or SLC27A1 or SLC27A3 or FABP7 or FABP5 or SLC27A4

340. (No1)
   4.6296e-05 prot_P05413 [extracellular] + pmet_HMR_0360 [extracellular] => EPA [cytosol]
   Genes: FABP3

341. HMR 0363
   ATP [cytosol] + EPA [cytosol] + H2O [cytosol] => ADP [cytosol] + EPA [extracellular] + Pi [cytosol]
   Genes: ABCA1

342. HMR_2575
   EPA [cytosol] => EPA [peroxisome]

343. (reversible)
   EPA [peroxisome] => EPA [cytosol]

344. HMR_2564
   EPA [cytosol] => EPA [nucleus]

345. (reversible)
   EPA [nucleus] => EPA [cytosol]

346. (No1)
   EPA [cytosol] + H+ [cytosol] + NADPH [cytosol] + O2 [cytosol] + 5.2659e-08 prot_P35354 [extracellular] => (18R)-HEPE [cytosol] + H2O [cytosol] + NADP+ [cytosol]
   Genes: PTGS2

347. Transport (ATP-Dependent) into Extracellular Space, EC 3.6.3.44
   (18R)-HEPE [cytosol] + ATP [cytosol] + H2O [cytosol] => ADP [cytosol] + H+ [cytosol] + Pi [cytosol] + (18R)-HEPE [extracellular]
   Genes: ABCC1 or ABCC4

348. (No2)
   4.6296e-05 prot_Q6PCB7 [extracellular] + pmet_HMR_0360 [extracellular] => EPA [cytosol]
   Genes: SLC27A1

349. (No3)
   4.6296e-05 prot_Q5K4L6 [extracellular] + pmet_HMR_0360 [extracellular] => EPA [cytosol]
   Genes: SLC27A3

350. (No4)
   4.6296e-05 prot_O15540 [extracellular] + pmet_HMR_0360 [extracellular] => EPA [cytosol]
   Genes: FABP7

351. (No5)
   4.6296e-05 prot_Q01469 [extracellular] + pmet_HMR_0360 [extracellular] => EPA [cytosol]
   Genes: FABP5

352. (No6)
   4.6296e-05 prot_Q6P1M0 [extracellular] + pmet_HMR_0360 [extracellular] => EPA [cytosol]
   Genes: SLC27A4

353. (arm)
   gamma-linolenate => pmet_HMR_0400  (extracellular)
   Genes: FABP3 or SLC27A1 or SLC27A3 or FABP7 or FABP5 or SLC27A4

354. (No1)
   4.6296e-05 prot_P05413 [extracellular] + pmet_HMR_0400 [extracellular] => gamma-linolenate [cytosol]
   Genes: FABP3

355. HMR_0403
   ATP [cytosol] + gamma-linolenate [cytosol] + H2O [cytosol] => ADP [cytosol] + gamma-linolenate [extracellular] + Pi [cytosol]
   Genes: ABCA1

356. ATP-Binding Cassette (ABC) Tcdb:3.A.1.211.1
   ATP [cytosol] + gamma-linolenate [cytosol] + H2O [cytosol] => ADP [cytosol] + gamma-linolenate [extracellular] + H+ [cytosol] + Pi [cytosol]
   Genes: ABCA1

357. (No2)
   4.6296e-05 prot_Q6PCB7 [extracellular] + pmet_HMR_0400 [extracellular] => gamma-linolenate [cytosol]
   Genes: SLC27A1

358. (No3)
   4.6296e-05 prot_Q5K4L6 [extracellular] + pmet_HMR_0400 [extracellular] => gamma-linolenate [cytosol]
   Genes: SLC27A3

359. (No4)
   4.6296e-05 prot_O15540 [extracellular] + pmet_HMR_0400 [extracellular] => gamma-linolenate [cytosol]
   Genes: FABP7

360. (No5)
   4.6296e-05 prot_Q01469 [extracellular] + pmet_HMR_0400 [extracellular] => gamma-linolenate [cytosol]
   Genes: FABP5

361. (No6)
   4.6296e-05 prot_Q6P1M0 [extracellular] + pmet_HMR_0400 [extracellular] => gamma-linolenate [cytosol]
   Genes: SLC27A4

362. (arm)
   henicosanoic acid => pmet_HMR_0308  (extracellular)
   Genes: FABP3 or SLC27A1 or SLC27A3 or FABP7 or FABP5 or SLC27A4

363. (No1)
   4.6296e-05 prot_P05413 [extracellular] + pmet_HMR_0308 [extracellular] => henicosanoic acid [cytosol]
   Genes: FABP3

364. HMR 0311
   ATP [cytosol] + H2O [cytosol] + henicosanoic acid [cytosol] => ADP [cytosol] + henicosanoic acid [extracellular] + Pi [cytosol]
   Genes: ABCA1

365. (No2)
   4.6296e-05 prot_Q6PCB7 [extracellular] + pmet_HMR_0308 [extracellular] => henicosanoic acid [cytosol]
   Genes: SLC27A1

366. (No3)
   4.6296e-05 prot_Q5K4L6 [extracellular] + pmet_HMR_0308 [extracellular] => henicosanoic acid [cytosol]
   Genes: SLC27A3

367. (No4)
   4.6296e-05 prot_O15540 [extracellular] + pmet_HMR_0308 [extracellular] => henicosanoic acid [cytosol]
   Genes: FABP7

368. (No5)
   4.6296e-05 prot_Q01469 [extracellular] + pmet_HMR_0308 [extracellular] => henicosanoic acid [cytosol]
   Genes: FABP5

369. (No6)
   4.6296e-05 prot_Q6P1M0 [extracellular] + pmet_HMR_0308 [extracellular] => henicosanoic acid [cytosol]
   Genes: SLC27A4

370. (arm)
   lauric acid => pmet_HMR_0187  (extracellular)
   Genes: FABP3 or SLC27A1 or SLC27A3 or FABP7 or FABP5 or SLC27A4

371. (No1)
   4.6296e-05 prot_P05413 [extracellular] + pmet_HMR_0187 [extracellular] => lauric acid [cytosol]
   Genes: FABP3

372. (arm)
   ATP + H2O + lauric acid => pmet_HMR_0190  (cytosol)
   Genes: CA12 or CA14 or NAE1 or ABCA1 or AP1G1 or CA5B or CA8 or CA13

373. (No1)
   6.6138e-11 prot_O43570 [extracellular] + pmet_HMR_0190 [cytosol] => ADP [cytosol] + lauric acid [extracellular] + Pi [cytosol]
   Genes: CA12

374. (No2)
   6.6138e-11 prot_Q9ULX7 [extracellular] + pmet_HMR_0190 [cytosol] => ADP [cytosol] + lauric acid [extracellular] + Pi [cytosol]
   Genes: CA14

375. (No3)
   6.6138e-11 prot_Q13564 [extracellular] + pmet_HMR_0190 [cytosol] => ADP [cytosol] + lauric acid [extracellular] + Pi [cytosol]
   Genes: NAE1

376. (No4)
   6.6138e-11 prot_O95477 [extracellular] + pmet_HMR_0190 [cytosol] => ADP [cytosol] + lauric acid [extracellular] + Pi [cytosol]
   Genes: ABCA1

377. (No5)
   pmet_HMR_0190 [cytosol] + 6.6138e-11 prot_O43747 [extracellular] => ADP [cytosol] + lauric acid [extracellular] + Pi [cytosol]
   Genes: AP1G1

378. (No6)
   6.6138e-11 prot_Q9Y2D0 [extracellular] + pmet_HMR_0190 [cytosol] => ADP [cytosol] + lauric acid [extracellular] + Pi [cytosol]
   Genes: CA5B

379. (No7)
   6.6138e-11 prot_P35219 [extracellular] + pmet_HMR_0190 [cytosol] => ADP [cytosol] + lauric acid [extracellular] + Pi [cytosol]
   Genes: CA8

380. (No8)
   6.6138e-11 prot_Q8N1Q1 [extracellular] + pmet_HMR_0190 [cytosol] => ADP [cytosol] + lauric acid [extracellular] + Pi [cytosol]
   Genes: CA13

381. (No2)
   4.6296e-05 prot_Q6PCB7 [extracellular] + pmet_HMR_0187 [extracellular] => lauric acid [cytosol]
   Genes: SLC27A1

382. (No3)
   4.6296e-05 prot_Q5K4L6 [extracellular] + pmet_HMR_0187 [extracellular] => lauric acid [cytosol]
   Genes: SLC27A3

383. (No4)
   4.6296e-05 prot_O15540 [extracellular] + pmet_HMR_0187 [extracellular] => lauric acid [cytosol]
   Genes: FABP7

384. (No5)
   4.6296e-05 prot_Q01469 [extracellular] + pmet_HMR_0187 [extracellular] => lauric acid [cytosol]
   Genes: FABP5

385. (No6)
   4.6296e-05 prot_Q6P1M0 [extracellular] + pmet_HMR_0187 [extracellular] => lauric acid [cytosol]
   Genes: SLC27A4

386. (arm)
   lignocerate => pmet_HMR_0330  (extracellular)
   Genes: FABP3 or SLC27A1 or SLC27A3 or FABP7 or FABP5 or SLC27A4

387. (No1)
   4.6296e-05 prot_P05413 [extracellular] + pmet_HMR_0330 [extracellular] => lignocerate [cytosol]
   Genes: FABP3

388. HMR_0335
   ATP [cytosol] + H2O [cytosol] + lignocerate [cytosol] => ADP [cytosol] + lignocerate [extracellular] + Pi [cytosol]
   Genes: ABCA1

389. (arm)
   lignocerate + Na+ => pmet_HMR_8946  (extracellular)
   Genes: SLC27A1 or SLC27A3 or SLC27A4

390. (No1)
   4.6296e-05 prot_Q6PCB7 [extracellular] + pmet_HMR_8946 [extracellular] => lignocerate [cytosol] + Na+ [cytosol]
   Genes: SLC27A1

391. ATP-Binding Cassette (ABC) Tcdb:3.A.1.211.1
   ATP [cytosol] + H2O [cytosol] + lignocerate [cytosol] => ADP [cytosol] + H+ [cytosol] + lignocerate [extracellular] + Pi [cytosol]
   Genes: ABCA1

392. Lignocerate Transport by FATP (No1)
   ATP [cytosol] + CoA [cytosol] + lignocerate [extracellular] + 4.6296e-05 prot_Q6PCB7 [extracellular] => AMP [cytosol] + PPi [cytosol] + tetracosanoyl-CoA [cytosol]
   Genes: SLC27A1

393. HMR_3019
   tetracosanoyl-CoA [cytosol] => tetracosanoyl-CoA [peroxisome]
   Genes: ABCD1

394. (reversible)
   tetracosanoyl-CoA [peroxisome] => tetracosanoyl-CoA [cytosol]
   Genes: ABCD1

395. (No2)
   4.6296e-05 prot_Q5K4L6 [extracellular] + pmet_HMR_8946 [extracellular] => lignocerate [cytosol] + Na+ [cytosol]
   Genes: SLC27A3

396. (No3)
   4.6296e-05 prot_Q6P1M0 [extracellular] + pmet_HMR_8946 [extracellular] => lignocerate [cytosol] + Na+ [cytosol]
   Genes: SLC27A4

397. (No2)
   4.6296e-05 prot_Q6PCB7 [extracellular] + pmet_HMR_0330 [extracellular] => lignocerate [cytosol]
   Genes: SLC27A1

398. (No3)
   4.6296e-05 prot_Q5K4L6 [extracellular] + pmet_HMR_0330 [extracellular] => lignocerate [cytosol]
   Genes: SLC27A3

399. (No4)
   4.6296e-05 prot_O15540 [extracellular] + pmet_HMR_0330 [extracellular] => lignocerate [cytosol]
   Genes: FABP7

400. (No5)
   4.6296e-05 prot_Q01469 [extracellular] + pmet_HMR_0330 [extracellular] => lignocerate [cytosol]
   Genes: FABP5

401. (No6)
   4.6296e-05 prot_Q6P1M0 [extracellular] + pmet_HMR_0330 [extracellular] => lignocerate [cytosol]
   Genes: SLC27A4

402. (arm)
   linoleate => pmet_HMR_0396  (extracellular)
   Genes: FABP3 or SLC27A1 or SLC27A3 or FABP7 or FABP5 or SLC27A4

403. (No1)
   4.6296e-05 prot_P05413 [extracellular] + pmet_HMR_0396 [extracellular] => linoleate [cytosol]
   Genes: FABP3

404. HMR_0399
   ATP [cytosol] + H2O [cytosol] + linoleate [cytosol] => ADP [cytosol] + linoleate [extracellular] + Pi [cytosol]
   Genes: ABCA1

405. Uptake of Linoleic Acid (No1)
   ATP [cytosol] + CoA [cytosol] + linoleate [extracellular] + 4.6296e-05 prot_Q6P1M0 [extracellular] => AMP [cytosol] + linoleoyl-CoA [cytosol] + PPi [cytosol]
   Genes: SLC27A4

406. ATP-Binding Cassette (ABC) Tcdb:3.A.1.203.3
   ATP [cytosol] + H2O [cytosol] + linoleoyl-CoA [cytosol] => ADP [cytosol] + H+ [cytosol] + linoleoyl-CoA [peroxisome] + Pi [cytosol]
   Genes: ABCD1

407. (arm)
   ATP + H2O + linoleoyl-CoA => pmet_HMR_3013  (cytosol)
   Genes: IDH3G or PDZD4 or ABCD1 or SLC6A8 or PNCK or DUSP9 or SSR4 or SRPK3 or BCAP31 or PLXNB3 or L1CAM

408. (No1)
   2.8058e-05 prot_P51553 [extracellular] + pmet_HMR_3013 [cytosol] => ADP [cytosol] + linoleoyl-CoA [peroxisome] + Pi [cytosol]
   Genes: IDH3G

409. (No2)
   2.8058e-05 prot_Q76G19 [extracellular] + pmet_HMR_3013 [cytosol] => ADP [cytosol] + linoleoyl-CoA [peroxisome] + Pi [cytosol]
   Genes: PDZD4

410. (No3)
   2.8058e-05 prot_P33897 [extracellular] + pmet_HMR_3013 [cytosol] => ADP [cytosol] + linoleoyl-CoA [peroxisome] + Pi [cytosol]
   Genes: ABCD1

411. (No4)
   2.8058e-05 prot_P48029 [extracellular] + pmet_HMR_3013 [cytosol] => ADP [cytosol] + linoleoyl-CoA [peroxisome] + Pi [cytosol]
   Genes: SLC6A8

412. (No5)
   2.8058e-05 prot_Q6P2M8 [extracellular] + pmet_HMR_3013 [cytosol] => ADP [cytosol] + linoleoyl-CoA [peroxisome] + Pi [cytosol]
   Genes: PNCK

413. (No6)
   1.0767e-06 prot_Q99956 [extracellular] + pmet_HMR_3013 [cytosol] => ADP [cytosol] + linoleoyl-CoA [peroxisome] + Pi [cytosol]
   Genes: DUSP9

414. (No7)
   2.8058e-05 prot_P51571 [extracellular] + pmet_HMR_3013 [cytosol] => ADP [cytosol] + linoleoyl-CoA [peroxisome] + Pi [cytosol]
   Genes: SSR4

415. (No8)
   1.7361 prot_Q9UPE1 [extracellular] + pmet_HMR_3013 [cytosol] => ADP [cytosol] + linoleoyl-CoA [peroxisome] + Pi [cytosol]
   Genes: SRPK3

416. (No9)
   2.8058e-05 prot_P51572 [extracellular] + pmet_HMR_3013 [cytosol] => ADP [cytosol] + linoleoyl-CoA [peroxisome] + Pi [cytosol]
   Genes: BCAP31

417. (No10)
   2.8058e-05 prot_Q9ULL4 [extracellular] + pmet_HMR_3013 [cytosol] => ADP [cytosol] + linoleoyl-CoA [peroxisome] + Pi [cytosol]
   Genes: PLXNB3

418. (No11)
   2.8058e-05 prot_P32004 [extracellular] + pmet_HMR_3013 [cytosol] => ADP [cytosol] + linoleoyl-CoA [peroxisome] + Pi [cytosol]
   Genes: L1CAM

419. ATP-Binding Cassette (ABC) Tcdb:3.A.1.211.1, EC 1.3.3.6
   ATP [cytosol] + H2O [cytosol] + linoleate [cytosol] => ADP [cytosol] + H+ [cytosol] + linoleate [extracellular] + Pi [cytosol]
   Genes: ABCA1

420. (No2)
   4.6296e-05 prot_Q6PCB7 [extracellular] + pmet_HMR_0396 [extracellular] => linoleate [cytosol]
   Genes: SLC27A1

421. (No3)
   4.6296e-05 prot_Q5K4L6 [extracellular] + pmet_HMR_0396 [extracellular] => linoleate [cytosol]
   Genes: SLC27A3

422. (No4)
   4.6296e-05 prot_O15540 [extracellular] + pmet_HMR_0396 [extracellular] => linoleate [cytosol]
   Genes: FABP7

423. (No5)
   4.6296e-05 prot_Q01469 [extracellular] + pmet_HMR_0396 [extracellular] => linoleate [cytosol]
   Genes: FABP5

424. (No6)
   4.6296e-05 prot_Q6P1M0 [extracellular] + pmet_HMR_0396 [extracellular] => linoleate [cytosol]
   Genes: SLC27A4

425. HMR 0019
   cholesterol-ester pool [extracellular] => cholesterol-ester pool [lysosome]
   Genes: SCARB1

426. HMR_0440
   phytanic acid [extracellular] => phytanic acid [cytosol]

427. HMR 3478
   phytanic acid [cytosol] => phytanic acid [peroxisome]

428. HMR_3858
   D-lactate [extracellular] + H+ [extracellular] => D-lactate [cytosol] + H+ [cytosol]
   Genes: SLC16A6 or SLC16A3 or SLC16A1 or SLC16A4 or SLC16A5

429. HMR_8513
   D-lactate [cytosol] + H+ [cytosol] => D-lactate [mitochondria] + H+ [mitochondria]
   Genes: SLC16A1

430. (reversible)
   D-lactate [mitochondria] + H+ [mitochondria] => D-lactate [cytosol] + H+ [cytosol]
   Genes: SLC16A1

431. HMR_4721
   Na+ [extracellular] + pantothenate [extracellular] => Na+ [cytosol] + pantothenate [cytosol]
   Genes: SLC5A6

432. HMR_4873
   NH3 [cytosol] => NH3 [extracellular]
   Genes: RHAG

433. HMR_4885
   H2O [cytosol] => H2O [extracellular]
   Genes: AQP3 or AQP1 or AQP7B

434. HMR_4896
   O2 [cytosol] => O2 [extracellular]

435. HMR_4911
   3 Na+ [extracellular] + 2 Pi [extracellular] => 3 Na+ [cytosol] + 2 Pi [cytosol]
   Genes: SLC20A1 or SLC20A2

436. HMR_4912
   2 Na+ [extracellular] + Pi [extracellular] => 2 Na+ [cytosol] + Pi [cytosol]
   Genes: SLC20A1 or SLC20A2

437. HMR_4919
   CO2 [cytosol] => CO2 [extracellular]

438. HMR_4938
   3 Na+ [extracellular] + succinate [extracellular] => 3 Na+ [cytosol] + succinate [cytosol]
   Genes: SLC13A3

439. HMR_4863
   succinate [cytosol] + sulfate [mitochondria] => succinate [mitochondria] + sulfate [cytosol]
   Genes: SLC25A10

440. HMR_4851
   AKG [cytosol] + succinate [mitochondria] => AKG [mitochondria] + succinate [cytosol]
   Genes: SLC25A10

441. HMR_6286
   AKG [mitochondria] + citrate [cytosol] + H+ [cytosol] => AKG [cytosol] + citrate [mitochondria] + H+ [mitochondria]
   Genes: SLC25A1

442. HMR_6014
   AKG [cytosol] + pyruvate [extracellular] => AKG [extracellular] + pyruvate [cytosol]
   Genes: SLC16A6 or SLC16A3 or SLC16A1 or SLC16A4 or SLC16A5

443. HMR_4933
   AKG [extracellular] + Na+ [extracellular] => AKG [cytosol] + Na+ [cytosol]
   Genes: SLC25A19

444. HMR_6022
   acetate [extracellular] + AKG [cytosol] => acetate [cytosol] + AKG [extracellular]
   Genes: SLC16A6 or SLC16A3 or SLC16A1 or SLC16A4 or SLC16A5

445. HMR_6001
   acetate [cytosol] + acetoacetate [extracellular] => acetate [extracellular] + acetoacetate [cytosol]
   Genes: SLC16A6 or SLC16A3 or SLC16A1 or SLC16A4 or SLC16A5

446. HMR_4935
   acetate [extracellular] + H+ [extracellular] => acetate [cytosol] + H+ [cytosol]
   Genes: SLC16A6 or SLC16A3 or SLC16A1 or SLC16A4 or SLC16A5

447. HMR_6015
   acetate [cytosol] + pyruvate [extracellular] => acetate [extracellular] + pyruvate [cytosol]
   Genes: SLC16A6 or SLC16A3 or SLC16A1 or SLC16A4 or SLC16A5

448. HMR_6008
   2-hydroxybutyrate [cytosol] + acetate [extracellular] => 2-hydroxybutyrate [extracellular] + acetate [cytosol]
   Genes: SLC16A6 or SLC16A3 or SLC16A1 or SLC16A4 or SLC16A5

449. HMR_6054
   (R)-3-hydroxybutanoate [cytosol] + 2-hydroxybutyrate [extracellular] => (R)-3-hydroxybutanoate [extracellular] + 2-hydroxybutyrate [cytosol]
   Genes: SLC16A6 or SLC16A3 or SLC16A1 or SLC16A4 or SLC16A5

450. HMR_5018
   (R)-3-hydroxybutanoate [extracellular] + H+ [extracellular] => (R)-3-hydroxybutanoate [cytosol] + H+ [cytosol]
   Genes: SLC16A6 or SLC16A3 or SLC16A1 or SLC16A4 or SLC16A5

451. HMR_6021
   (R)-3-hydroxybutanoate [cytosol] + pyruvate [extracellular] => (R)-3-hydroxybutanoate [extracellular] + pyruvate [cytosol]
   Genes: SLC16A6 or SLC16A3 or SLC16A1 or SLC16A4 or SLC16A5

452. (reversible)
   (R)-3-hydroxybutanoate [extracellular] + pyruvate [cytosol] => (R)-3-hydroxybutanoate [cytosol] + pyruvate [extracellular]
   Genes: SLC16A6 or SLC16A3 or SLC16A1 or SLC16A4 or SLC16A5

453. HMR_6029
   (R)-3-hydroxybutanoate [cytosol] + AKG [extracellular] => (R)-3-hydroxybutanoate [extracellular] + AKG [cytosol]
   Genes: SLC16A6 or SLC16A3 or SLC16A1 or SLC16A4 or SLC16A5

454. (reversible)
   (R)-3-hydroxybutanoate [extracellular] + AKG [cytosol] => (R)-3-hydroxybutanoate [cytosol] + AKG [extracellular]
   Genes: SLC16A6 or SLC16A3 or SLC16A1 or SLC16A4 or SLC16A5

455. HMR_6036
   (R)-3-hydroxybutanoate [cytosol] + acetate [extracellular] => (R)-3-hydroxybutanoate [extracellular] + acetate [cytosol]
   Genes: SLC16A6 or SLC16A3 or SLC16A1 or SLC16A4 or SLC16A5

456. (reversible)
   (R)-3-hydroxybutanoate [extracellular] + acetate [cytosol] => (R)-3-hydroxybutanoate [cytosol] + acetate [extracellular]
   Genes: SLC16A6 or SLC16A3 or SLC16A1 or SLC16A4 or SLC16A5

457. HMR_6041
   (R)-3-hydroxybutanoate [cytosol] + formate [extracellular] => (R)-3-hydroxybutanoate [extracellular] + formate [cytosol]
   Genes: SLC16A6 or SLC16A3 or SLC16A1 or SLC16A4 or SLC16A5

458. (reversible)
   (R)-3-hydroxybutanoate [extracellular] + formate [cytosol] => (R)-3-hydroxybutanoate [cytosol] + formate [extracellular]
   Genes: SLC16A6 or SLC16A3 or SLC16A1 or SLC16A4 or SLC16A5

459. HMR_6045
   (R)-3-hydroxybutanoate [cytosol] + propanoate [extracellular] => (R)-3-hydroxybutanoate [extracellular] + propanoate [cytosol]
   Genes: SLC16A6 or SLC16A3 or SLC16A1 or SLC16A4 or SLC16A5

460. (reversible)
   (R)-3-hydroxybutanoate [extracellular] + propanoate [cytosol] => (R)-3-hydroxybutanoate [cytosol] + propanoate [extracellular]
   Genes: SLC16A6 or SLC16A3 or SLC16A1 or SLC16A4 or SLC16A5

461. HMR_6047
   (R)-3-hydroxybutanoate [cytosol] + acetoacetate [extracellular] => (R)-3-hydroxybutanoate [extracellular] + acetoacetate [cytosol]
   Genes: SLC16A6 or SLC16A3 or SLC16A1 or SLC16A4 or SLC16A5

462. (reversible)
   (R)-3-hydroxybutanoate [extracellular] + acetoacetate [cytosol] => (R)-3-hydroxybutanoate [cytosol] + acetoacetate [extracellular]
   Genes: SLC16A6 or SLC16A3 or SLC16A1 or SLC16A4 or SLC16A5

463. HMR_6050
   (R)-3-hydroxybutanoate [cytosol] + L-lactate [extracellular] => (R)-3-hydroxybutanoate [extracellular] + L-lactate [cytosol]
   Genes: SLC16A6 or SLC16A3 or SLC16A1 or SLC16A4 or SLC16A5

464. (reversible)
   (R)-3-hydroxybutanoate [extracellular] + L-lactate [cytosol] => (R)-3-hydroxybutanoate [cytosol] + L-lactate [extracellular]
   Genes: SLC16A6 or SLC16A3 or SLC16A1 or SLC16A4 or SLC16A5

465. HMR_6052
   (R)-3-hydroxybutanoate [cytosol] + butyrate [extracellular] => (R)-3-hydroxybutanoate [extracellular] + butyrate [cytosol]
   Genes: SLC16A6 or SLC16A3 or SLC16A1 or SLC16A4 or SLC16A5

466. (reversible)
   (R)-3-hydroxybutanoate [extracellular] + butyrate [cytosol] => (R)-3-hydroxybutanoate [cytosol] + butyrate [extracellular]
   Genes: SLC16A6 or SLC16A3 or SLC16A1 or SLC16A4 or SLC16A5

467. HMR_6053
   (R)-3-hydroxybutanoate [cytosol] + retinoate [extracellular] => (R)-3-hydroxybutanoate [extracellular] + retinoate [cytosol]
   Genes: SLC16A6 or SLC16A3 or SLC16A1 or SLC16A4 or SLC16A5

468. (reversible)
   (R)-3-hydroxybutanoate [extracellular] + retinoate [cytosol] => (R)-3-hydroxybutanoate [cytosol] + retinoate [extracellular]
   Genes: SLC16A6 or SLC16A3 or SLC16A1 or SLC16A4 or SLC16A5

469. HMR_5016
   (R)-3-hydroxybutanoate [cytosol] + H+ [cytosol] => (R)-3-hydroxybutanoate [mitochondria] + H+ [mitochondria]
   Genes: SLC16A1

470. HMR_6005
   acetoacetate [cytosol] + retinoate [extracellular] => acetoacetate [extracellular] + retinoate [cytosol]
   Genes: SLC16A6 or SLC16A3 or SLC16A1 or SLC16A4 or SLC16A5

471. HMR_4976
   acetoacetate [extracellular] + H+ [extracellular] => acetoacetate [cytosol] + H+ [cytosol]
   Genes: SLC16A6 or SLC16A3 or SLC16A1 or SLC16A4 or SLC16A5

472. HMR_6000
   acetoacetate [cytosol] + pyruvate [extracellular] => acetoacetate [extracellular] + pyruvate [cytosol]
   Genes: SLC16A6 or SLC16A3 or SLC16A1 or SLC16A4 or SLC16A5

473. HMR_6004
   acetoacetate [extracellular] + L-lactate [cytosol] => acetoacetate [cytosol] + L-lactate [extracellular]
   Genes: SLC16A6 or SLC16A3 or SLC16A1 or SLC16A4 or SLC16A5

474. HMR_6002
   acetoacetate [cytosol] + formate [extracellular] => acetoacetate [extracellular] + formate [cytosol]
   Genes: SLC16A6 or SLC16A3 or SLC16A1 or SLC16A4 or SLC16A5

475. HMR_6006
   2-hydroxybutyrate [cytosol] + acetoacetate [extracellular] => 2-hydroxybutyrate [extracellular] + acetoacetate [cytosol]
   Genes: SLC16A6 or SLC16A3 or SLC16A1 or SLC16A4 or SLC16A5

476. HMR_8075
   2-hydroxybutyrate [extracellular] + H+ [extracellular] => 2-hydroxybutyrate [cytosol] + H+ [cytosol]
   Genes: SLC16A3 or SLC16A1

477. HMR_6007
   2-hydroxybutyrate [cytosol] + pyruvate [extracellular] => 2-hydroxybutyrate [extracellular] + pyruvate [cytosol]
   Genes: SLC16A6 or SLC16A3 or SLC16A1 or SLC16A4 or SLC16A5

478. (reversible)
   2-hydroxybutyrate [extracellular] + acetoacetate [cytosol] => 2-hydroxybutyrate [cytosol] + acetoacetate [extracellular]
   Genes: SLC16A6 or SLC16A3 or SLC16A1 or SLC16A4 or SLC16A5

479. HMR_6009
   2-hydroxybutyrate [cytosol] + formate [extracellular] => 2-hydroxybutyrate [extracellular] + formate [cytosol]
   Genes: SLC16A6 or SLC16A3 or SLC16A1 or SLC16A4 or SLC16A5

480. (reversible)
   2-hydroxybutyrate [extracellular] + pyruvate [cytosol] => 2-hydroxybutyrate [cytosol] + pyruvate [extracellular]
   Genes: SLC16A6 or SLC16A3 or SLC16A1 or SLC16A4 or SLC16A5

481. HMR_6010
   2-hydroxybutyrate [cytosol] + propanoate [extracellular] => 2-hydroxybutyrate [extracellular] + propanoate [cytosol]
   Genes: SLC16A6 or SLC16A3 or SLC16A1 or SLC16A4 or SLC16A5

482. (reversible)
   2-hydroxybutyrate [extracellular] + acetate [cytosol] => 2-hydroxybutyrate [cytosol] + acetate [extracellular]
   Genes: SLC16A6 or SLC16A3 or SLC16A1 or SLC16A4 or SLC16A5

483. HMR_6011
   2-hydroxybutyrate [cytosol] + L-lactate [extracellular] => 2-hydroxybutyrate [extracellular] + L-lactate [cytosol]
   Genes: SLC16A6 or SLC16A3 or SLC16A1 or SLC16A4 or SLC16A5

484. (reversible)
   2-hydroxybutyrate [extracellular] + formate [cytosol] => 2-hydroxybutyrate [cytosol] + formate [extracellular]
   Genes: SLC16A6 or SLC16A3 or SLC16A1 or SLC16A4 or SLC16A5

485. HMR_6012
   2-hydroxybutyrate [cytosol] + butyrate [extracellular] => 2-hydroxybutyrate [extracellular] + butyrate [cytosol]
   Genes: SLC16A6 or SLC16A3 or SLC16A1 or SLC16A4 or SLC16A5

486. (reversible)
   2-hydroxybutyrate [extracellular] + propanoate [cytosol] => 2-hydroxybutyrate [cytosol] + propanoate [extracellular]
   Genes: SLC16A6 or SLC16A3 or SLC16A1 or SLC16A4 or SLC16A5

487. HMR_6013
   2-hydroxybutyrate [cytosol] + retinoate [extracellular] => 2-hydroxybutyrate [extracellular] + retinoate [cytosol]
   Genes: SLC16A6 or SLC16A3 or SLC16A1 or SLC16A4 or SLC16A5

488. (reversible)
   2-hydroxybutyrate [extracellular] + L-lactate [cytosol] => 2-hydroxybutyrate [cytosol] + L-lactate [extracellular]
   Genes: SLC16A6 or SLC16A3 or SLC16A1 or SLC16A4 or SLC16A5

489. HMR_6030
   2-hydroxybutyrate [cytosol] + AKG [extracellular] => 2-hydroxybutyrate [extracellular] + AKG [cytosol]
   Genes: SLC16A6 or SLC16A3 or SLC16A1 or SLC16A4 or SLC16A5